Alanine and aspartate metabolism in Streptococcus pneumoniae PCS125219
Subsystem of AGORA2 Streptococcus pneumoniae PCS125219, a genome-scale metabolic model of Streptococcus pneumoniae PCS125219, version 2.01. It holds 9 reactions and 11 genes.

1. L-alanine dehydrogenase (ALAD_L), EC 1.4.1.1
   L-alanine + H2O + NAD+ -> H+ + NADH + Ammonium + Pyruvate  (cytosol)
   Genes: 1159084.3.1744.peg or 1159084.3.1745.peg

2. Alanine Racemase (ALAR), EC 5.1.1.1
   L-alanine <-> D-alanine  (cytosol)
   Genes: 1159084.3.2048.peg

3. D-alanine--D-alanine ligase (EC 6.3.2.4) (ALAALA)
   2 D-alanine + ATP -> ADP + D-Alanyl-D-alanine + H+ + phosphate  (cytosol)

4. Argininosuccinate Lyase (ARGSL), EC 4.3.2.1
   N(omega)-(L-Arginino)succinate <-> L-arginine + Fumarate  (cytosol)
   Genes: 1159084.3.1292_25.peg

5. Argininosuccinate Synthase (ARGSS), EC 6.3.4.5
   L-aspartate + ATP + L-citrulline -> AMP + N(omega)-(L-Arginino)succinate + H+ + Diphosphate  (cytosol)
   Genes: 1159084.3.1859_23.peg

6. Asparagine Synthase (Glutamine-Hydrolysing) (ASNS1), EC 6.3.5.4
   L-aspartate + ATP + L-glutamine + H2O -> AMP + L-asparagine + L-glutamate + H+ + Diphosphate  (cytosol)
   Genes: 1159084.3.86_11.peg

7. L-Asparagine Amidohydrolase / Cyanoamino Acid Metabolism / Nitrogen Metabolism Ec:3.5.1.1 Ec:3.5.1.38 (r0127)
   L-asparagine + H2O -> L-aspartate + Ammonium  (cytosol)
   Genes: 1159084.3.850_15.peg

8. asparagine synthetase (ASNS2), EC 6.3.1.1
   L-aspartate + ATP + Ammonium -> AMP + L-asparagine + H+ + Diphosphate  (cytosol)
   Genes: 1159084.3.880.peg

9. Aspartate Transaminase (ASPTA), EC 2.6.1.1
   2-Oxoglutarate + L-aspartate <-> L-glutamate + Oxaloacetate  (cytosol)
   Genes: 1159084.3.1173.peg or 1159084.3.1195.peg or 1159084.3.854.peg